One subsystem of SRR9206389.asm1 (Gibbons-Lab/2021_microbiome_course_data), a genome-scale metabolic model of an organism or community that the file does not name: 29 reactions and 44 genes.
The model file names no subsystems; reactions are grouped by the subsystem or pathway that their identifiers have in BiGG, VMH, KEGG or MetaCyc, so a group may be only a fragment of its pathway.

reaction | equation | compartment | EC | gene rule | PMID
Alcohol dehydrogenase (ethanol, NADP) | Ethanol + NADP+ ⇌ Acetaldehyde + H+ + NADPH | cytosol | 1.1.1.1, 1.1.1.184, 1.1.1.2, 1.1.1.21, 1.1.1.71 | k141_33_199 or k141_90_146 | -
Enolase | D-Glycerate 2-phosphate ⇌ H2O + Phosphoenolpyruvate | cytosol | 4.2.1.11 | k141_58_196 | -
Pyruvate kinase | ADP + H+ + Phosphoenolpyruvate → ATP + Pyruvate | cytosol | 2.7.1.40 | k141_0_44 or k141_40_20 | -
L-lactate dehydrogenase | L-Lactate + NAD+ ⇌ H+ + NADH + Pyruvate | cytosol | 1.1.1.27 | k141_72_108 | -
Pyruvate dehydrogenase | CoA + NAD+ + Pyruvate → Acetyl-CoA + CO2 + NADH | cytosol | 1.2.1.51, 1.2.4.1, 1.8.1.4, 2.3.1.12 | k141_89_81 or k141_94_78 or (k141_89_79 and k141_89_81) or (k141_89_81 and k141_94_78) or (k141_89_82 and k141_94_78) or (k141_33_32 and k141_89_81 and k141_89_82) or (k141_89_79 and k141_89_81 and k141_89_82) or (k141_89_81 and k141_89_82 and k141_94_78) | -
Pyruvate-ferredoxin oxidoreductase | CoA + 2 Oxidized ferredoxin + Pyruvate → Acetyl-CoA + CO2 + 2 Reduced ferredoxin + H+ | cytosol | 1.2.7.1, 1.2.7.11 | k141_67_373 or (k141_67_373 and k141_89_100 and k141_89_101 and k141_89_103) | -
Glucose-1-phosphatase | D-Glucose 1-phosphate + H2O → D-Glucose + Phosphate | cytosol | 3.1.3.10 | k141_40_38 | -
Aldose 1-epimerase (glucose) | D-Glucose (glc__bD_c) ⇌ D-Glucose (glc__D_c) | cytosol | - | k141_27_52 | -
Hexokinase (D-glucose:ATP) | ATP + D-Glucose → ADP + D-Glucose 6-phosphate + H+ | cytosol | 2.7.1.1, 2.7.1.2 | k141_35_49 or k141_66_135 or k141_89_161 | -
Glucose-6-phosphate phosphatase | D-Glucose 6-phosphate + H2O → D-Glucose + Phosphate | cytosol | 3.1.3.58, 3.1.3.9 | k141_33_176 | -
Glucose-6-phosphate isomerase | D-Glucose 6-phosphate ⇌ D-Fructose 6-phosphate | cytosol | 5.3.1.9 | k141_38_76 | -
Fructose 6-phosphate aldolase | D-Fructose 6-phosphate ⇌ Dihydroxyacetone + Glyceraldehyde 3-phosphate | cytosol | 4.1.2 | k141_67_288 | -
Fructose-bisphosphate aldolase | D-Fructose 1,6-bisphosphate ⇌ Dihydroxyacetone phosphate + Glyceraldehyde 3-phosphate | cytosol | 4.1.2.13 | k141_67_296 or k141_67_343 | -
Triose-phosphate isomerase | Dihydroxyacetone phosphate ⇌ Glyceraldehyde 3-phosphate | cytosol | 5.3.1.1 | k141_34_42 or k141_67_313 | -
Glyceraldehyde-3-phosphate dehydrogenase | Glyceraldehyde 3-phosphate + NAD+ + Phosphate ⇌ 3-Phospho-D-glyceroyl phosphate + H+ + NADH | cytosol | 1.2.1.12, 1.2.1.59 | k141_58_15 | -
Phosphoglycerate kinase | 3-Phospho-D-glycerate + ATP ⇌ 3-Phospho-D-glyceroyl phosphate + ADP | cytosol | 2.7.2.3 | k141_67_313 | -
Glucose 6 phosphate isomerase | Beta D glucose 6 phosphate ⇌ D-Fructose 6-phosphate | cytosol | 5.3.1.9 | k141_38_76 | -
Phosphofructokinase | ATP + D-Fructose 6-phosphate → ADP + D-Fructose 1,6-bisphosphate + H+ | cytosol | 2.7.1.11 | k141_38_136 or k141_40_22 or k141_67_144 | -
Fructose-bisphosphatase | D-Fructose 1,6-bisphosphate + H2O → D-Fructose 6-phosphate + Phosphate | cytosol | 3.1.3.11 | k141_27_56 or k141_40_38 or k141_89_120 or k141_90_376 | -
Glucose-6-phosphateisomerase,glycosome | Alpha-D-glucose 6 phosphate ⇌ D-Fructose 6-phosphate | cytosol | - | k141_38_76 | -
Glucose-1-phosphatase | D-Glucose 1-phosphate + H2O → D-Glucose + Phosphate | periplasm | 3.1.3.10 | k141_90_394 | -
Glycine-cleavage complex | Dihydrolipolprotein H2S2X + NAD+ → H+ + Lipoylprotein S2X + NADH | cytosol | 1.8.1.4 | k141_33_32 or k141_94_78 or (k141_89_79 and k141_94_78) or (k141_27_29 and k141_89_79 and k141_90_179) | -
Glucose-1-phosphate adenylyltransferase | ATP + D-Glucose 1-phosphate + H+ → ADPglucose + Diphosphate | cytosol | 2.7.7.27 | k141_33_88 | -
Glucokinase/hexokinase (glc-A) | ATP + Alpha D-glucose → ADP + Alpha-D-glucose 6 phosphate + H+ | cytosol | - | k141_89_161 | -
Phosphoglucomutase | D-Glucose 1-phosphate ⇌ Alpha-D-glucose 6 phosphate | cytosol | 5.4.2.2, 5.4.2.5 | k141_33_45 | -
Phosphoenolpyruvate carboxykinase (GTP) | GTP + Oxaloacetate → CO2 + GDP + Phosphoenolpyruvate | cytosol | 4.1.1.32 | k141_93_37 | -
Phosphoglycerate mutase | D-Glycerate 2-phosphate ⇌ 3-Phospho-D-glycerate | cytosol | 5.4.2.1, 5.4.2.11, 5.4.2.12 | k141_36_57 or k141_66_183 or k141_67_297 | -
1,4-alpha-glucan branching enzyme (glycogen -> bglycogen) | Glycogen C6H10O5 → Branching glycogen | cytosol | 2.4.1.18 | k141_44_5 | -
Glycogen debranching enzyme (bglycogen -> glycogen) | Branching glycogen → Glycogen C6H10O5 | cytosol | 2.4.1.18 | k141_44_5 | -

Subsystem: Glycolysis / Gluconeogenesis